Thiamine metabolism in Secundilactobacillus paracollinoides DSM 15502 = JCM 11969
Subsystem of Lactobacillus paracollinoides DSM 15502 = JCM 11969 (Tjmoutinho/Lactobacillus), a genome-scale metabolic model of Secundilactobacillus paracollinoides DSM 15502 = JCM 11969. It holds 7 reactions and 7 genes.
The model file names no subsystems; reactions are grouped by the subsystem or pathway that their identifiers have in BiGG, VMH, KEGG or MetaCyc, so a group may be only a fragment of its pathway.

1. ATP:thiamine diphosphotransferase, EC 2.7.6.2
   ATP + Thiamin <-> AMP + TPP + H+  (cytosol)
   Genes: 1423785_._3_._peg_._211

2. ATP:thiamin-phosphate phosphotransferase, EC 2.7.4.16
   ATP + H+ + Thiamine phosphate <-> ADP + TPP  (cytosol)
   Genes: 1423785_._3_._peg_._254

3. Thiamin hydrolase, EC 3.5.99.2
   H2O + Thiamin -> H+ + Toxopyrimidine + 4-Methyl-5--2-hydroxyethyl-thiazole  (cytosol)
   Genes: 1423785_._3_._peg_._3229

4. ATP:4-amino-5-hydroxymethyl-2-methylpyrimidine 5-phosphotransferase, EC 2.7.1.49
   ATP + Toxopyrimidine <-> ADP + H+ + 4-Amino-5-phosphomethyl-2-methylpyrimidine  (cytosol)
   Genes: 1423785_._3_._peg_._1842 or 1423785_._3_._peg_._1843

5. ATP:4-amino-2-methyl-5-phosphomethylpyrimidine phosphotransferase, EC 2.7.4.7
   ATP + H+ + 4-Amino-5-phosphomethyl-2-methylpyrimidine <-> ADP + 4-Amino-2-methyl-5-diphosphomethylpyrimidine  (cytosol)
   Genes: 1423785_._3_._peg_._1842 or 1423785_._3_._peg_._1843

6. 2-methyl-4-amino-5-hydroxymethylpyrimidine-diphosphate:4-methyl-5-(2-phosphoethyl)-thiazole 2-methyl-4-aminopyridine-5-methenyltransferase, EC 2.5.1.3
   4-Methyl-5--2-phosphoethyl-thiazole + 4-Amino-2-methyl-5-diphosphomethylpyrimidine <-> PPi + Thiamine phosphate  (cytosol)
   Genes: 1423785_._3_._peg_._1016

7. ATP:4-methyl-5-(2-hydroxyethyl)-thiazole 2-phosphotransferase, EC 2.7.1.50
   ATP + 4-Methyl-5--2-hydroxyethyl-thiazole <-> ADP + H+ + 4-Methyl-5--2-phosphoethyl-thiazole  (cytosol)
   Genes: 1423785_._3_._peg_._1841

Genes: 1423785_._3_._peg_._1016, 1423785_._3_._peg_._1842, 1423785_._3_._peg_._1843, 1423785_._3_._peg_._211, 1423785_._3_._peg_._3229, 1423785_._3_._peg_._1841, 1423785_._3_._peg_._254